Reactions with no subsystem in Cryptococcus gattii (part 2 of 2)
Subsystem of Cryptococcus_gattii_nt_10_gca_000935105.Cryp_gatt_NT-10_V1-O--161.4899768061569 (zoey-rw/soil_microbe_GEMs), a genome-scale metabolic model of Cryptococcus gattii. It holds 311 reactions and 86 genes.

159. 3-sn-phosphatidyl-L-serine(1-) transport (UF02468_TCM)
   H+ + 3-sn-phosphatidyl-L-serine(1-) => 0.7463 phosphoserine 1 g (monounsaturated)  (cytosol)

160. 1-phosphatidyl-1D-myo-inositol 1 gram (monounsaturated) (UF02471_TCM)
   H+ + 1-phosphatidyl-1D-myo-inositol(1-) => 0.8214 1-phosphatidyl-1D-myo-inositol 1 gram (monounsaturated)  (cytosol)

161. (2.3.1.7) (UF02876_C)
   L-carnitine + propionyl-CoA(4-) <=> coenzyme A(4-) + O-propanoylcarnitine  (cytosol)
   Genes: KJE03771 or KJE04643
   KEGG RXN-18367

162. long-chain-fatty-acid:CoA ligase (AMP-forming) (6.2.1.3) (UF02328_C)
   ATP(4-) + coenzyme A(4-) + (9Z)-oleate => AMP(2-) + (9Z)-oleoyl-CoA + diphosphate(3-) + H+  (cytosol)
   Genes: KJE04580
   KEGG R00390

163. artificial (UF02397_C)
   0.5665 (9Z)-palmitoleoyl-CoA + 0.2503 (9Z)-oleoyl-CoA + 0.1533 palmitoyl-CoA(4-) + 0.0184 stearoyl-CoA(4-) + 0.0115 myristoyl-CoA(4-) => acyl-CoA  (cytosol)

164. acetate CoA-transferase (2.8.3.8) (UF01505_C)
   acetate + acyl-CoA + 3 H+ => acetyl-CoA(4-) + fatty acid  (cytosol)
   KEGG R00393

165. isoamyl acetate esterification (2.3.1.84) (UF01048_C)
   acetyl-CoA(4-) + isoamylol => coenzyme A(4-) + isoamyl acetate  (cytosol)

166. long-chain-fatty-acid:CoA ligase (AMP-forming) (6.2.1.3) (UF02332_C)
   (10E)-heptadecenoate + ATP(4-) + coenzyme A(4-) => (10E)-heptadecenoyl-CoA + AMP(2-) + diphosphate(3-)  (cytosol)
   Genes: KJE04580
   KEGG R00390

167. AMP:thymidine 5'-phosphotransferase (2.7.1.114) (UF01290_C)
   AMP(2-) + thymidine <=> adenosine + dTMP(2-)  (cytosol)
   KEGG R01571

168. purine-nucleoside phosphorylase (2.4.2.1) (UF01115_C)
   adenosine + phosphate <=> adenine + alpha-D-ribose 1-phosphate(2-)  (cytosol)
   KEGG R08368

169. nucleoside-phosphate kinase (2.7.4.4) (UF01429_C)
   dATP(4-) + dTMP(2-) => dADP(3-) + dTDP(3-)  (cytosol)

170. long-chain-fatty-acid---CoA ligase (6.2.1.3) (UF02340_C)
   ATP(4-) + coenzyme A(4-) + (9Z)-hexadecenoate => AMP(2-) + (9Z)-palmitoleoyl-CoA + diphosphate(3-)  (cytosol)
   Genes: KJE04580
   KEGG R00390

171. long-chain-fatty-acid---CoA ligase (6.2.1.3) (UF02342_C)
   ATP(4-) + coenzyme A(4-) + H+ + stearate => AMP(2-) + diphosphate(3-) + stearoyl-CoA(4-)  (cytosol)
   Genes: KJE04580
   KEGG R00390

172. acetyl-CoA transferase (2.8.3.-) (UF01497_C)
   acetate + myristoyl-CoA(4-) <=> acetyl-CoA(4-) + tetradecanoate  (cytosol)

173. acetyl-CoA:oxalate CoA-transferase (2.8.3.19) (UF01503_C)
   acetyl-CoA(4-) + oxalate(2-) <=> acetate + oxalyl-CoA(5-)  (cytosol)
   KEGG R10614

174. acetate CoA-transferase (2.8.3.8) (UF01507_C)
   acetate + palmitoyl-CoA(4-) <=> acetyl-CoA(4-) + palmitate  (cytosol)
   KEGG R00393

175. acetate CoA-transferase (2.8.3.8) (UF01509_C)
   acetate + octanoyl-CoA(4-) <=> acetyl-CoA(4-) + octanoate  (cytosol)
   KEGG R00393

176. artificial (UF02449_C)
   fatty acid => 0.1533 palmitate + 0.5665 (9Z)-hexadecenoate + 0.0184 stearate + 0.2503 (9Z)-oleate + 0.0115 tetradecanoate  (cytosol)

177. sterol O-acyltransferase (2.3.1.26) (UF00986_c)
   acyl-CoA + zymosterol + 2 H+ => coenzyme A(4-) + zymosterol ester  (cytosol)
   Genes: KJE04222

178. (2.3.1.7) (UF02876_X)
   L-carnitine + propionyl-CoA(4-) <=> coenzyme A(4-) + O-propanoylcarnitine  (peroxisome)
   Genes: KJE03771 or KJE04643
   KEGG RXN-18367

179. Acetyl-CoA:carnitine O-acetyltransferase (2.3.1.7) (UF01044_X)
   acetyl-CoA(4-) + L-carnitine <=> O-acetyl-L-carnitine + coenzyme A(4-)  (peroxisome)
   Genes: KJE03771 or KJE04643
   KEGG R02396

180. long-chain-fatty-acid:CoA ligase (AMP-forming) (6.2.1.3) (UF02332_X)
   (10E)-heptadecenoate + ATP(4-) + coenzyme A(4-) => (10E)-heptadecenoyl-CoA + AMP(2-) + diphosphate(3-)  (peroxisome)
   Genes: KJE04580
   KEGG R00390

181. acyl-CoA oxidase (1.3.3.6) (UF00632_X)
   (10E)-heptadecenoyl-CoA + dioxygen => (2E,10E)-heptadecadienoyl-CoA + hydrogen peroxide  (peroxisome)
   Genes: KJE05580
   KEGG R00388

182. ATP:adenosine 5'-phosphotransferase (2.7.1.20|2.7.1.74) (UF01315_x)
   adenosine + ATP(4-) <=> ADP(3-) + AMP(2-) + H+  (peroxisome)
   Genes: KJD99465

183. ATP:pyruvate 2-O-phosphotransferase (2.7.1.40) (UF01344_x)
   ADP(3-) + H+ + phosphonatoenolpyruvate => ATP(4-) + pyruvate  (peroxisome)
   Genes: KJE03997

184. acetyl-CoA:oxaloacetate C-acetyltransferase [(pro-S)-carboxymethyl-forming. ADP-phosphorylating] (2.3.3.8) (UF01071_x)
   ATP(4-) + citrate(3-) + coenzyme A(4-) => acetyl-CoA(4-) + ADP(3-) + oxaloacetate(2-) + phosphate  (peroxisome)
   Genes: KJE03489

185. acetyl-CoA:L-serine O-acetyltransferase (2.3.1.30) (UF00988_x)
   acetyl-CoA(4-) + L-serine zwitterion => O-acetyl-L-serine zwitterion + coenzyme A(4-)  (peroxisome)

186. O3-acetyl-L-serine:hydrogen-sulfide 2-amino-2-carboxyethyltransferase O3-acetyl-L-serine acetate-lyase (adding hydrogen sulfide) (2.5.1.47|2.5.1.65) (UF01163_x)
   O-acetyl-L-serine zwitterion + hydrogen sulfide => acetate + L-cysteine zwitterion + H+  (peroxisome)
   Genes: KJE02436

187. acetyl-CoA:oxalate CoA-transferase (2.8.3.19) (UF01503_x)
   acetyl-CoA(4-) + oxalate(2-) <=> acetate + oxalyl-CoA(5-)  (peroxisome)

188. butanoyl-CoA:acetate CoA-transferase (2.8.3.8) (UF01506_x)
   acetyl-CoA(4-) + butyrate <=> acetate + butyryl-CoA(4-)  (peroxisome)

189. acetoacetyl-CoA:acetate CoA-transferase (2.8.3.8) (UF01508_x)
   acetoacetate + acetyl-CoA(4-) <=> acetoacetyl-CoA(4-) + acetate  (peroxisome)

190. Butanoyl-CoA:acetoacetate CoA-transferase (2.8.3.9) (UF01511_x)
   acetoacetate + butyryl-CoA(4-) <=> acetoacetyl-CoA(4-) + butyrate  (peroxisome)

191. N-Acetylputrescine acetylhydrolase (3.5.1.62) (UF01777_x)
   N-acetylputrescinium(1+) + H2O <=> acetate + putrescine  (peroxisome)

192. acetyl-CoA:putrescine N-acetyltransferase (2.3.1.57) (UF01040_x)
   acetyl-CoA(4-) + putrescine <=> N-acetylputrescinium(1+) + coenzyme A(4-) + H+  (peroxisome)

193. Succinate:CoA ligase (ADP-forming) (6.2.1.5) (UF02353_x)
   ADP(3-) + phosphate + succinyl-CoA <=> ATP(4-) + coenzyme A(4-) + succinate(2-)  (peroxisome)
   Genes: KJE02608

194. ATP:3-phospho-D-glycerate 1-phosphotransferase (2.7.2.3) (UF01405_x)
   3-phosphonato-D-glyceroyl phosphate(4-) + ADP(3-) <=> 3-phosphonato-D-glycerate(3-) + ATP(4-)  (peroxisome)
   Genes: KJE01165

195. D-phosphoglycerate 2.3-phosphomutase (5.4.2.11|5.4.2.12) (UF02225_x)
   3-phosphonato-D-glycerate(3-) <=> 2-phosphonato-D-glycerate(3-)  (peroxisome)
   Genes: KJE01719

196. 2-phospho-D-glycerate hydro-lyase (phosphoenolpyruvate-forming) (4.2.1.11) (UF01968_x)
   2-phosphonato-D-glycerate(3-) <=> H2O + phosphonatoenolpyruvate  (peroxisome)
   Genes: KJD99649

197. ATP:UDP phosphotransferase (2.7.4.6) (UF01450_x)
   ATP(4-) + UDP(3-) <=> ADP(3-) + UTP(4-)  (peroxisome)
   Genes: KJE00306

198. ATP:CDP phosphotransferase (2.7.4.6) (UF01451_x)
   ATP(4-) + CDP(3-) <=> ADP(3-) + CTP(4-)  (peroxisome)
   Genes: KJE00306

199. ATP:dGDP phosphotransferase (2.7.4.6) (UF01453_x)
   ATP(4-) + dGDP(3-) <=> ADP(3-) + dGTP(4-)  (peroxisome)
   Genes: KJE00306

200. nucleoside-phosphate kinase (2.7.4.4) (UF01445_x)
   CMP(2-) + dGTP(4-) <=> CDP(3-) + dGDP(3-)  (peroxisome)

201. Uridine triphosphate:AMP phosphotransferase  (2.7.4.10) (UF01409_x)
   AMP(2-) + UTP(4-) => ADP(3-) + UDP(3-)  (peroxisome)
   Genes: KJE00640

202. ATP:D-ribose-5-phosphate diphosphotransferase (2.7.6.1) (UF01462_x)
   ATP(4-) + aldehydo-D-ribose 5-phosphate(2-) => AMP(2-) + H+ + 5-O-phosphonato-alpha-D-ribofuranosyl diphosphate(5-)  (peroxisome)
   Genes: KJE02200

203. AMP phosphoribohydrolase (3.2.2.4) (UF01745_x)
   AMP(2-) + H2O => adenine + aldehydo-D-ribose 5-phosphate(2-)  (peroxisome)

204. purine-nucleoside phosphorylase (2.4.2.1) (UF01115_x)
   adenosine + phosphate <=> alpha-D-ribose 1-phosphate(2-) + adenine  (peroxisome)

205. Nicotinate D-ribonucleoside:orthophosphate ribosyltransferase (2.4.2.1) (UF01118_x)
   nicotinate + H+ + alpha-D-ribose 1-phosphate(2-) <=> D-ribosylnicotinate + phosphate  (peroxisome)

206. nicotinate D-ribonucleoside ribohydrolase (3.2.2.3) (UF01744_x)
   H2O + D-ribosylnicotinate <=> H+ + nicotinate + D-ribose  (peroxisome)

207. D-Ribose 1.5-phosphomutase (5.4.2.2|5.4.2.7) (UF02227_x)
   alpha-D-ribose 1-phosphate(2-) <=> aldehydo-D-ribose 5-phosphate(2-)  (peroxisome)
   Genes: KJE01860

208. sedoheptulose-7-phosphate:D-glyceraldehyde-3-phosphate glycolaldehyde transferase (2.2.1.1) (UF00863_x)
   aldehydo-D-ribose 5-phosphate(2-) + D-xylulose 5-phosphate <=> sedoheptulose 7-phosphate(2-) + D-glyceraldehyde 3-phosphate(2-)  (peroxisome)
   Genes: KJE04294

209. D-glyceraldehyde-3-phosphate:NAD+ oxidoreductase (phosphorylating) (1.2.1.12|1.2.1.59) (UF00470_x)
   D-glyceraldehyde 3-phosphate(2-) + NAD(1-) + phosphate => 3-phosphonato-D-glyceroyl phosphate(4-) + H+ + NADH(2-)  (peroxisome)
   Genes: KJE02235

210. D-Ribitol-5-phosphate:NAD+ 2-oxidoreductase (1.1.1.137) (UF00055_x)
   D-ribulose 5-phosphate + H+ + NADH(2-) <=> D-ribitol 5-phosphate + NAD(1-)  (peroxisome)

211. (R)-2-hydroxyglutarate:NAD+ 2-oxidireductase (1.1.1.399) (UF00242_x)
   (R)-2-hydroxyglutarate + NAD(1-) <=> 2-oxoglutarate + H+ + NADH(2-)  (peroxisome)

212. (1.1.99.40) (UF00307_x)
   2-oxoglutarate + (S)-malate <=> (R)-2-hydroxyglutarate + oxaloacetate(2-)  (peroxisome)
   Genes: KJE01912

213. (R)-2-hydroxyglutarate:pyruvate oxidoreductase [(R)-lactate-forming] (1.1.99.40) (UF00309_x)
   2-oxoglutarate + (R)-lactate <=> (R)-2-hydroxyglutarate + pyruvate  (peroxisome)
   Genes: KJE01912

214. L-Alanine:3-oxopropanoate aminotransferase (2.6.1.18) (UF01205_x)
   L-alanine zwitterion + (S)-methylmalonate semialdehyde <=> (S)-3-aminoisobutyric acid zwitterion + pyruvate  (peroxisome)

215. L-Alanine:2-oxoglutarate aminotransferase (2.6.1.2) (UF01209_x)
   L-glutamate + pyruvate => 2-oxoglutarate + L-alanine zwitterion  (peroxisome)
   Genes: KJE05453

216. L-glutamate:NADP+ oxidoreductase (deaminating) (1.4.1.3|1.4.1.4|1.4.1.13) (UF00736_x)
   2-oxoglutarate + H+ + NADPH(4-) + ammonium => L-glutamate + H2O + NADP(3-)  (peroxisome)
   Genes: KJE01901

217. L-Phenylalanine:2-oxoglutarate aminotransferase (2.6.1.1|2.6.1.5|2.6.1.9|2.6.1.57) (UF01198_x)
   L-glutamate + keto-phenylpyruvate <=> 2-oxoglutarate + L-phenylalanine zwitterion  (peroxisome)
   Genes: KJE04950 or KJE04986

218. L-tyrosine:2-oxoglutarate aminotransferase (2.6.1.1|2.6.1.5|2.6.1.9|2.6.1.57) (UF01199_x)
   3-(4-hydroxyphenyl)pyruvate + L-glutamate <=> 2-oxoglutarate + L-tyrosine zwitterion  (peroxisome)
   Genes: KJE04950 or KJE04986

219. L-Lysine:2-oxoglutarate 6-aminotransferase (2.6.1.36) (UF01216_x)
   2-oxoglutarate + L-lysinium <=> L-2-aminoadipate 6-semialdehyde + L-glutamate  (peroxisome)

220. L-Lysine:pyruvate aminotransferase (2.6.1.71) (UF01239_x)
   L-lysinium + pyruvate <=> L-2-aminoadipate 6-semialdehyde + L-alanine zwitterion  (peroxisome)

221. L-tyrosine:pyruvate aminotransferase (2.6.1.58) (UF01228_x)
   3-(4-hydroxyphenyl)pyruvate + L-alanine zwitterion <=> pyruvate + L-tyrosine zwitterion  (peroxisome)

222. L-phenylalanine:pyruvate aminotransferase (2.6.1.58) (UF01229_x)
   L-phenylalanine zwitterion + pyruvate <=> L-alanine zwitterion + keto-phenylpyruvate  (peroxisome)

223. 4-aminobutanoate:pyruvate aminotransferase (2.6.1.96) (UF01247_x)
   L-alanine zwitterion + succinicate semialdehyde(1-) <=> 4-aminobutanoate + pyruvate + H+  (peroxisome)

224. 4-aminobutanoate:glyoxylate aminotransferase (2.6.1.96) (UF01246_x)
   4-aminobutanoate + glyoxylate + H+ <=> glycine zwitterion + succinicate semialdehyde(1-)  (peroxisome)

225. glycine cleavage system (1.4.4.2|1.8.1.4|2.1.2.10) (UF00759_x)
   (6S)-5,6,7,8-tetrahydrofolate + glycine zwitterion + NAD(1-) <=> (6R)-5,10-methylenetetrahydrofolate(2-) + CO2 + NADH(2-) + ammonium  (peroxisome)
   Genes: KJE03664

226. 5.10-methylenetetrahydrofolate:NAD+ oxidoreductase (1.5.1.15) (UF00762_x)
   (6R)-5,10-methylenetetrahydrofolate(2-) + NAD(1-) <=> (6R)-5,10-methenyltetrahydrofolate + NADH(2-)  (peroxisome)
   Genes: KJE04732

227. 5.10-Methenyltetrahydrofolate 5-hydrolase (decyclizing) (3.5.4.9) (UF01810_x)
   10-formyltetrahydrofolate(2-) + H+ <=> H2O + (6R)-5,10-methenyltetrahydrofolate  (peroxisome)
   Genes: KJE05552

228. (R)-Lactaldehyde:NAD+ oxidoreductase (1.1.1.78|1.1.1.79) (UF00109_x)
   methylglyoxal + H+ + NADH(2-) => (S)-lactaldehyde + NAD(1-)  (peroxisome)

229. (S)-lactaldehyde:NAD+ oxidoreductase (1.2.1.22) (UF00480_x)
   H2O + (S)-lactaldehyde + NAD(1-) => 2 H+ + (S)-lactate + NADH(2-)  (peroxisome)

230. lactate racemase (5.1.2.1) (UF02156_x)
   (S)-lactate <=> (R)-lactate  (peroxisome)

231. (R)-lactate hydro-lyase (UF01971_x)
   (R)-lactate + H+ => H2O + methylglyoxal  (peroxisome)

232. Ribitol:NAD+ 2-oxidoreductase (1.1.1.56) (UF00257_x)
   D-ribitol + NAD(1-) <=> H+ + NADH(2-) + D-ribulose  (peroxisome)
   Genes: KJE05584

233. 5.10-Methylenetetrahydrofolate:glycine hydroxymethyltransferase (2.1.2.1) (UF00849_x)
   L-serine zwitterion + (6S)-5,6,7,8-tetrahydrofolate <=> glycine zwitterion + H2O + (6R)-5,10-methylenetetrahydrofolate(2-)  (peroxisome)
   Genes: KJE03531

234. Glycine:oxaloacetate aminotransferase (2.6.1.35) (UF01215_x)
   glycine zwitterion + oxaloacetate(2-) <=> L-aspartate + glyoxylate  (peroxisome)

235. Glycine:2-oxoglutarate aminotransferase (2.6.1.4) (UF01219_x)
   L-glutamate + glyoxylate <=> 2-oxoglutarate + glycine zwitterion  (peroxisome)

236. L-2-aminoadipate:2-oxoglutarate aminotransferase (2.6.1.39) (UF01218_x)
   2-oxoadipate(2-) + L-glutamate <=> L-2-aminoadipate(1-) + 2-oxoglutarate  (peroxisome)
   Genes: KJE00982

237. 3-Hydroxy-L-kynurenine:2-oxoglutarate aminotransferase (2.6.1.7) (?) (UF01235_x)
   2-oxoadipate(2-) + 3-hydroxy-L-kynurenine <=> 4-(2-amino-3-hydroxyphenyl)-2,4-dioxobutanoate + L-2-aminoadipate(1-)  (peroxisome)
   Genes: KJE05883

238. 3-Hydroxy-L-kynurenine:2-oxoglutarate aminotransferase (2.6.1.7) (UF01236_x)
   2-oxoglutarate + 3-hydroxy-L-kynurenine <=> 4-(2-amino-3-hydroxyphenyl)-2,4-dioxobutanoate + L-glutamate  (peroxisome)
   Genes: KJE05883

239. L-3-amino-isobutanoate:2-oxoglutarate aminotransferase (2.6.1.22) (UF01210_x)
   L-glutamate + (S)-methylmalonate semialdehyde => (S)-3-aminoisobutyric acid zwitterion + 2-oxoglutarate  (peroxisome)
   Genes: KJE04400 or KJE04961

240. pyruvate carboxy-lyase (acetaldehyde-forming) (4.1.1.1) (UF01871_x)
   H+ + pyruvate => acetaldehyde + CO2  (peroxisome)
   Genes: KJE03472

241. Acetaldehyde:NADP+ oxidoreductase(1.2.1.4|1.2.1.5|1.2.1.-) (UF00503_x)
   acetaldehyde + H2O + NADP(3-) => acetate + 2 H+ + NADPH(4-)  (peroxisome)
   Genes: KJD99970

242. Glyoxylate:NADP+ oxidoreductase (CoA-oxalylating) (1.2.1.17) (UF00474_x)
   oxalyl-CoA(5-) + NADPH(4-) + H+ => coenzyme A(4-) + glyoxylate + NADP(3-)  (peroxisome)

243. glutathione:NADP+ oxidoreductase (1.8.1.7) (UF00812_x)
   oxidized glutathione + H+ + NADPH(4-) => 2 reduced glutathione + NADP(3-)  (peroxisome)
   Genes: KJE04931

244. glutathione:hydrogen-peroxide oxidoreductase (1.11.1.9) (UF00317_x)
   2 reduced glutathione + hydrogen peroxide => oxidized glutathione + 2 H2O  (peroxisome)
   Genes: KJE04830

245. Oxaloacetate acetylhydrolase (3.7.1.1) (UF01864_x)
   H2O + oxaloacetate(2-) => H+ + acetate + oxalate(2-)  (peroxisome)

246. Oxalate carboxy-lyase (4.1.1.2) (UF01884_x)
   oxalate(2-) + H+ => CO2 + formate  (peroxisome)

247. Formate:tetrahydrofolate ligase (ADP-forming) (6.3.4.3) (UF02378_x)
   ATP(4-) + formate + (6S)-5,6,7,8-tetrahydrofolate => 10-formyltetrahydrofolate(2-) + ADP(3-) + phosphate  (peroxisome)
   Genes: KJE05552

248. D-glyceraldehyde-3-phosphate aldose-ketose-isomerase (5.3.1.1) (UF02164_x)
   glycerone phosphate <=> D-glyceraldehyde 3-phosphate(2-)  (peroxisome)
   Genes: KJD99615

249. GMP:diphosphate 5-phospho-D-ribosyltransferase (2.4.2.7|2.4.2.8|2.4.2.22) (UF01135_x)
   guanine + 5-O-phosphonato-alpha-D-ribofuranosyl diphosphate(5-) => GMP(2-) + diphosphate(3-)  (peroxisome)
   Genes: KJE02546

250. 2.7.1.143 (UF01297_x)
   guanosine + diphosphate(3-) <=> GMP(2-) + H+ + phosphate  (peroxisome)

251. L-cysteine hydrogen-sulfide-lyase (deaminating pyruvate-forming) (4.4.1.1) (UF02144_x)
   L-cysteine zwitterion + H2O => hydrogen sulfide + ammonium + pyruvate  (peroxisome)
   Genes: KJE01545

252. NoEC (UF02877_C)
   gentiobiose + H2O => 2 alpha-D-glucose  (cytosol)
   KEGG RXN-10772

253. torulene conversion (UF02897_C)
   3 H+ + NADPH(4-) + dioxygen + torulene => H2O + 1'-hydroxytorulene + NADP(3-)  (cytosol)

254. Catechol:oxygen 1.2-oxidoreductase(decyclizing) (1.13.11.1) (UF00319_m)
   Catechol + dioxygen => cis,cis-muconate(2-) + 2 H+  (mitochondrion)

255. 2.5-Dihydro-5-oxofuran-2-acetate lyase (decyclizing) (5.5.1.1) (UF02237_m)
   cis,cis-muconate(2-) + H+ => mucolactone(1-)  (mitochondrion)

256. (S)-5-oxo-2.5-dihydrofuran-2-acetate delta3-delat2-isomerase (5.3.3.4) (UF02176_m)
   mucolactone(1-) + H+ => 5-oxo-4,5-dihydro-2-furylacetate  (mitochondrion)

257. 4-carboxymethylbut-3-en-4-olide enol-lactonohydrolase (3.1.1.24) (UF01525_m)
   5-oxo-4,5-dihydro-2-furylacetate + H2O => 3-oxoadipate(2-) + 2 H+  (mitochondrion)

258. protoporphyrinogen-IX:oxygen oxidoreductase (1.3.3.4) (UF00615_c)
   3 dioxygen + protoporphyrinogen(2-) => protoporphyrin(2-) + 3 hydrogen peroxide  (cytosol)
   Genes: KJE03241

259. protoheme ferro-lyase (protoporphyrin-forming) (4.99.1.1) (UF02154_c)
   iron(2+) + protoporphyrin(2-) => 2 H+ + ferroheme b  (cytosol)
   Genes: KJE04169

260. Cytochrome c apocytochrome-c-lyase (4.4.1.17) (UF02146_c)
   ferroheme b <=> ferrocytochrome c  (cytosol)
   Genes: KJE04238 or KJE05879

261. ferrocytochrome-c:hydrogen-peroxide oxidoreductase (1.11.1.5) (UF00311_c)
   2 ferrocytochrome c + hydrogen peroxide => 2 ferricytochrome c + 2 H2O  (cytosol)
   Genes: KJE03283

262. S-adenosyl-L-methionine:catechol O-methyltransferase (2.1.1.6) (UF00844_m)
   S-adenosyl-L-methionine zwitterion + Catechol <=> guaiacol + S-adenosyl-L-homocysteine zwitterion + 2 H+  (mitochondrion)

263. guanosine:phosphate D-ribosyltransferase (2.4.2.1|2.4.2.15) (UF01119_x)
   guanosine + phosphate => guanine + alpha-D-ribose 1-phosphate(2-)  (peroxisome)

264. L-Isoleucine:2-oxoglutarate aminotransferase (2.6.1.42) (UF01221_c)
   (S)-3-methyl-2-oxopentanoate + L-glutamate => 2-oxoglutarate + L-isoleucine zwitterion  (cytosol)
   Genes: KJE00512

265. 3-Hydroxy-L-kynurenine:2-oxoglutarate aminotransferase (2.6.1.7) (?) (UF01235_r)
   2-oxoadipate(2-) + 3-hydroxy-L-kynurenine <=> 4-(2-amino-3-hydroxyphenyl)-2,4-dioxobutanoate + L-2-aminoadipate(1-)  (endoplasmic reticulum)
   Genes: KJE05883

266. 3-Hydroxy-L-kynurenine:2-oxoglutarate aminotransferase (2.6.1.7) (UF01236_r)
   2-oxoglutarate + 3-hydroxy-L-kynurenine <=> 4-(2-amino-3-hydroxyphenyl)-2,4-dioxobutanoate + L-glutamate  (endoplasmic reticulum)
   Genes: KJE05883

267. L-tyrosine:2-oxoglutarate aminotransferase (2.6.1.1|2.6.1.5|2.6.1.9|2.6.1.57) (UF01199_r)
   3-(4-hydroxyphenyl)pyruvate + L-glutamate <=> 2-oxoglutarate + L-tyrosine zwitterion  (endoplasmic reticulum)
   Genes: KJE04950 or KJE04986

268. (R)-2-hydroxyglutarate:NAD+ 2-oxidireductase (1.1.1.399) (UF00242_r)
   (R)-2-hydroxyglutarate + NAD(1-) <=> 2-oxoglutarate + H+ + NADH(2-)  (endoplasmic reticulum)

269. (1.1.99.40) (UF00307_r)
   2-oxoglutarate + (S)-malate <=> (R)-2-hydroxyglutarate + oxaloacetate(2-)  (endoplasmic reticulum)
   Genes: KJE01912

270. (R)-2-hydroxyglutarate:pyruvate oxidoreductase [(R)-lactate-forming] (1.1.99.40) (UF00309_r)
   2-oxoglutarate + (R)-lactate <=> (R)-2-hydroxyglutarate + pyruvate  (endoplasmic reticulum)
   Genes: KJE01912

271. (S)-Lactate:NAD+ oxidoreductase (1.1.1.27) (UF00103_r)
   (S)-lactate + NAD(1-) <=> pyruvate + H+ + NADH(2-)  (endoplasmic reticulum)

272. (R)-Lactaldehyde:NAD+ oxidoreductase (1.1.1.78|1.1.1.79) (UF00109_r)
   methylglyoxal + H+ + NADH(2-) => (S)-lactaldehyde + NAD(1-)  (endoplasmic reticulum)

273. (S)-lactaldehyde:NAD+ oxidoreductase (1.2.1.22) (UF00480_r)
   H2O + (S)-lactaldehyde + NAD(1-) => 2 H+ + (S)-lactate + NADH(2-)  (endoplasmic reticulum)

274. lactate racemase (5.1.2.1) (UF02156_r)
   (S)-lactate <=> (R)-lactate  (endoplasmic reticulum)

275. (R)-lactate hydro-lyase (UF01971_r)
   (R)-lactate + H+ => H2O + methylglyoxal  (endoplasmic reticulum)

276. (S)-malate:NAD+ oxidoreductase (1.1.1.37|1.1.1.299) (UF00231_r)
   (S)-malate + NAD(1-) <=> oxaloacetate(2-) + H+ + NADH(2-)  (endoplasmic reticulum)
   Genes: KJE03275 or KJE01455

277. Glycine:oxaloacetate aminotransferase (2.6.1.35) (UF01215_r)
   glycine zwitterion + oxaloacetate(2-) <=> L-aspartate + glyoxylate  (endoplasmic reticulum)

278. L-Aspartate:phenylpyruvate aminotransferase (2.6.1.70) (UF01238_r)
   L-aspartate + keto-phenylpyruvate <=> oxaloacetate(2-) + L-phenylalanine zwitterion  (endoplasmic reticulum)

279. L-phenylalanine:pyruvate aminotransferase (2.6.1.58) (UF01229_r)
   L-phenylalanine zwitterion + pyruvate <=> L-alanine zwitterion + keto-phenylpyruvate  (endoplasmic reticulum)

280. L-tyrosine:pyruvate aminotransferase (2.6.1.58) (UF01228_r)
   3-(4-hydroxyphenyl)pyruvate + L-alanine zwitterion <=> pyruvate + L-tyrosine zwitterion  (endoplasmic reticulum)

281. L-Alanine:2-oxoglutarate aminotransferase (2.6.1.2) (UF01209_r)
   L-glutamate + pyruvate => 2-oxoglutarate + L-alanine zwitterion  (endoplasmic reticulum)
   Genes: KJE05453

282. L-Lysine:2-oxoglutarate 6-aminotransferase (2.6.1.36) (UF01216_r)
   2-oxoglutarate + L-lysinium <=> L-2-aminoadipate 6-semialdehyde + L-glutamate  (endoplasmic reticulum)

283. L-Lysine:pyruvate aminotransferase (2.6.1.71) (UF01239_r)
   L-lysinium + pyruvate <=> L-2-aminoadipate 6-semialdehyde + L-alanine zwitterion  (endoplasmic reticulum)

284. 4-aminobutanoate:pyruvate aminotransferase (2.6.1.96) (UF01247_r)
   L-alanine zwitterion + succinicate semialdehyde(1-) <=> 4-aminobutanoate + pyruvate + H+  (endoplasmic reticulum)

285. 4-aminobutanoate:glyoxylate aminotransferase (2.6.1.96) (UF01246_r)
   4-aminobutanoate + glyoxylate + H+ <=> glycine zwitterion + succinicate semialdehyde(1-)  (endoplasmic reticulum)

286. Glycine:2-oxoglutarate aminotransferase (2.6.1.4) (UF01219_r)
   L-glutamate + glyoxylate <=> 2-oxoglutarate + glycine zwitterion  (endoplasmic reticulum)

287. L-2-aminoadipate:2-oxoglutarate aminotransferase (2.6.1.39) (UF01218_r)
   2-oxoadipate(2-) + L-glutamate <=> L-2-aminoadipate(1-) + 2-oxoglutarate  (endoplasmic reticulum)
   Genes: KJE00982

288. L-Methionine:glyoxylate aminotransferase (2.6.1.73) (UF01240_r)
   glyoxylate + L-methionine zwitterion <=> 4-methylthio-2-oxobutanoate + glycine zwitterion  (endoplasmic reticulum)

289. D-Methionine:pyruvate aminotransferase (UF01220_r)
   L-methionine zwitterion + pyruvate => 4-methylthio-2-oxobutanoate + L-alanine zwitterion  (endoplasmic reticulum)

290. dethiobiotin:sulfur sulfurtransferase (2.8.1.6) (UF01496_c)
   hydrogen sulfide + 2 S-adenosyl-L-methionine zwitterion + dethiobiotin(1-) => biotinate + 2 5'-deoxyadenosine + 2 L-methionine zwitterion + 2 H+  (cytosol)
   Genes: KJE04707

291. purine-nucleoside phosphorylase (2.4.2.1) (UF01114_C)
   5'-deoxyadenosine + ATP(4-) + H2O + H+ => ADP(3-) + adenine + D-5-deoxyribose 1-phosphate  (cytosol)

292. NoEC (UF02878_C)
   D-5-deoxyribose 1-phosphate <=> D-5-deoxyribulose 1-phosphate  (cytosol)

293. NoEC (UF02879_C)
   D-5-deoxyribulose 1-phosphate <=> glycerone phosphate + acetaldehyde + 2 H+  (cytosol)

294. acetoacetyl-CoA:acetate CoA-transferase (2.8.3.8) (UF01508_r)
   acetoacetate + acetyl-CoA(4-) <=> acetoacetyl-CoA(4-) + acetate  (endoplasmic reticulum)

295. Butanoyl-CoA:acetoacetate CoA-transferase (2.8.3.9) (UF01511_r)
   acetoacetate + butyryl-CoA(4-) <=> acetoacetyl-CoA(4-) + butyrate  (endoplasmic reticulum)

296. butanoyl-CoA:acetate CoA-transferase (2.8.3.8) (UF01506_r)
   butyrate + acetyl-CoA(4-) <=> acetate + butyryl-CoA(4-)  (endoplasmic reticulum)

297. N-Acetylputrescine acetylhydrolase (3.5.1.62) (UF01777_r)
   N-acetylputrescinium(1+) + H2O <=> acetate + putrescine  (endoplasmic reticulum)

298. acetyl-CoA:putrescine N-acetyltransferase (2.3.1.57) (UF01040_r)
   acetyl-CoA(4-) + putrescine <=> N-acetylputrescinium(1+) + coenzyme A(4-) + H+  (endoplasmic reticulum)

299. adenosine-3'.5'-bisphosphate 3'-phosphohydrolase (3.1.3.7) (UF01665_m)
   H2O + adenosine 3',5'-bismonophosphate(4-) => AMP(2-) + phosphate  (mitochondrion)
   Genes: KJD99798

300. phenylacrylic acid decarboxylase (4.1.1.102) (UF01875_m)
   vanillate + H+ => guaiacol + CO2  (mitochondrion)
   Genes: KJE00257

301. propane-1.2-diol hydro-lyase (4.2.1.28) (UF02093_m)
   Propane-1,2-dio => propanal + H2O  (mitochondrion)

302. 2-Isopropylmalate hydro-lyase (4.2.1.33) (UF02097_m)
   3-Carboxy-3-hydroxy-4-methylpentanoate <=> 2-isopropylmaleate(2-) + H2O + H+  (mitochondrion)
   Genes: KJE06093

303. (2R,3S)-3-isopropylmalate hydro-lyase (2-isopropylmaleate-forming) (4.2.1.33) (UF02096_m)
   2-isopropylmaleate(2-) + H2O <=> 3-carboxy-2-hydroxy-4-methylpentanoate  (mitochondrion)
   Genes: KJE06093

304. lactate racemase (5.1.2.1) (UF02156_m)
   (S)-lactate <=> (R)-lactate  (mitochondrion)

305. (R)-lactate hydro-lyase (UF01971_m)
   (R)-lactate + H+ => H2O + methylglyoxal  (mitochondrion)

306. D-Ribulose-5-phosphate 3-epimerase (5.1.3.1) (UF02158_m)
   D-ribulose 5-phosphate <=> D-xylulose 5-phosphate  (mitochondrion)
   Genes: KJE01180

307. sedoheptulose-7-phosphate:D-glyceraldehyde-3-phosphate glycolaldehyde transferase (2.2.1.1) (UF00863_m)
   aldehydo-D-ribose 5-phosphate(2-) + D-xylulose 5-phosphate <=> sedoheptulose 7-phosphate(2-) + D-glyceraldehyde 3-phosphate(2-)  (mitochondrion)
   Genes: KJE04294

308. D-Ribulose-5-phosphate 3-epimerase (5.1.3.1) (UF02158_x)
   D-ribulose 5-phosphate <=> D-xylulose 5-phosphate  (peroxisome)
   Genes: KJE01180

309. D-ribose-5-phosphate aldose-ketose-isomerase (5.3.1.6) (UF02170_m)
   D-ribulose 5-phosphate <=> aldehydo-D-ribose 5-phosphate(2-)  (mitochondrion)
   Genes: KJE02540

310. Complex IV - Ferrocytochrome-c:oxygen oxidoreductase (1.7.2.1|1.9.3.1) (UF00806_M), EC 7.1.1.9
   4 ferrocytochrome c + 8 H+ + dioxygen => 4 ferricytochrome c + 2 H2O + 4 H+  (mitochondrion)
   KEGG R00081

311. Complex III (7.1.1.8) (UF02392_M), EC 1.10.2.2
   2 ferricytochrome c + 4 H+ + ubiquinol-6 => 2 ferrocytochrome c + 4 H+ + ubiquinone-6  (mitochondrion)
   Genes: KJE00732